One subsystem of AGORA 1.03 Faecalibacterium cf. prausnitzii KLE1255, a genome-scale metabolic model of Faecalibacterium cf. prausnitzii KLE1255: 11 reactions and 6 genes.

- dCMP + H2O + H+ ⇌ dUMP + Ammonium in the cytosol. DCMP Deaminase (EC 3.5.4.12), encoded by 748224.3.peg.2211.
- dUMP + H2O → Deoxyuridine + phosphate in the cytosol. 5-Nucleotidase (dUMP) (EC 3.1.3.5, 3.1.3.89), encoded by 748224.3.peg.1341 or 748224.3.peg.446.
- dUTP + H2O → dUMP + H+ + Diphosphate in the cytosol. DUTP Diphosphatase (EC 3.6.1.-, 3.6.1.23, 3.6.1.9), encoded by 748224.3.peg.720.
- H2O + UMP → phosphate + Uridine in the cytosol. 5-Nucleotidase (UMP) (EC 3.1.3.5), encoded by 748224.3.peg.1341 or 748224.3.peg.446.
- phosphate + Uridine ⇌ alpha-D-Ribose 1-phosphate + uracil in the cytosol. Pyrimidine-Nucleoside Phosphorylase (Uracil) (EC 2.4.2.2, 2.4.2.3), encoded by 748224.3.peg.757.
- cytosine + alpha-D-Ribose 1-phosphate ⇌ Cytidine + phosphate in the cytosol. pyrimidine nucleoside phosphorylase cytosine, encoded by 748224.3.peg.757.
- Cytidine + H2O + H+ → Ammonium + Uridine in the cytosol. Cytidine Deaminase (EC 3.5.4.5), encoded by 748224.3.peg.752.
- dCMP + H2O → Deoxycytidine + phosphate in the cytosol. 5-Nucleotidase (dCMP) (EC 3.1.3.5, 3.1.3.89), encoded by 748224.3.peg.1341 or 748224.3.peg.446.
- Deoxycytidine + H2O + H+ → Deoxyuridine + Ammonium in the cytosol. Deoxycytidine Deaminase (EC 3.5.4.5), encoded by 748224.3.peg.752.
- CMP + H2O → Cytidine + phosphate in the cytosol. 5-Nucleotidase (CMP) (EC 3.1.3.5, 3.1.3.91), encoded by 748224.3.peg.1341 or 748224.3.peg.446.
- dTMP + H2O → phosphate + Thymidine in the cytosol. 5-Nucleotidase (dTMP) (EC 3.1.3.35, 3.1.3.5, 3.1.3.89), encoded by 748224.3.peg.1341 or 748224.3.peg.446.

Genes: 748224.3.peg.752, 748224.3.peg.2211, 748224.3.peg.720, 748224.3.peg.1341, 748224.3.peg.446, 748224.3.peg.757

Subsystem: Pyrimidine catabolism